One subsystem of Path2Models BMID000000141538, a genome-scale metabolic model of Marinobacter aquaeolei (strain ATCC 700491 / DSM 11845 / VT8): 14 reactions and 22 genes.
The model assigns no subsystems; reactions are grouped by the KEGG pathway of their KEGG reaction, so a group may be only a fragment of its pathway. Arrows are two-way because the pipeline did not curate directions.

1. Succinate-semialdehyde:NADP+ oxidoreductase, EC 1.2.1.16, 1.2.1.79
   2 H(+) + succinate(2-) + NADPH <-> 4-oxobutanoate + H2O + NADP(+)  (intracellular)
   Genes: Maqu_3647 or MetaCyc_GHYZ_3709_MONOMER
   KEGG R00714

2. Succinate-semialdehyde:NAD+ oxidoreductase, EC 1.2.1.16, 1.2.1.24
   2 H(+) + NADH(2-) + succinate(2-) <-> 4-oxobutanoate + H2O + NAD(+)  (intracellular)
   Genes: Maqu_3647
   KEGG R00713

3. 3,4-dihydroxyphenylethyleneglycol:NAD+ oxidoreductase, EC 1.1.1.1
   3,4-dihydroxyphenylethyleneglycol + NAD(+) <-> H(+) + NADH(2-) + 3,4-dihydroxymandelaldehyde  (intracellular)
   Genes: Maqu_0321 or Maqu_1048 or Maqu_1713 or Maqu_2251 or MetaCyc_GHYZ_323_MONOMER or MetaCyc_GHYZ_513_MONOMER or MetaCyc_GHYZ_1250_MONOMER or MetaCyc_GHYZ_1405_MONOMER or MetaCyc_GHYZ_1749_MONOMER or MetaCyc_GHYZ_2190_MONOMER or MetaCyc_GHYZ_2299_MONOMER or MetaCyc_GHYZ_2869_MONOMER or MetaCyc_GHYZ_3470_MONOMER
   KEGG R04880

4. 3,4-Dihydroxymandelaldehyde:NAD+ oxidoreductase, EC 1.2.1.3, 1.2.1.5
   H(+) + H(+) + NADH(2-) + 3,4-dihydroxymandelate <-> 3,4-dihydroxymandelaldehyde + H2O + NAD(+)  (intracellular)
   Genes: MetaCyc_GHYZ_3472_MONOMER
   KEGG R04882

5. 3,4-Dihydroxyphenylacetaldehyde:NAD+ oxidoreductase, EC 1.2.1.29, 1.2.1.3, 1.2.1.5
   2 H(+) + NADH(2-) + (3,4-dihydroxyphenyl)acetate <-> 3,4-dihydroxyphenylacetaldehyde + H2O + NAD(+)  (intracellular)
   Genes: MetaCyc_GHYZ_3472_MONOMER
   KEGG R03300

6. 3-Methoxy-4-hydroxyphenylglycolaldehyde:NAD+ oxidoreductase, EC 1.2.1.3, 1.2.1.5
   2 H(+) + NADH(2-) + vanillylmandelate <-> 3-methoxy-4-hydroxyphenylglycolaldehyde + H2O + NAD(+)  (intracellular)
   Genes: MetaCyc_GHYZ_3472_MONOMER
   KEGG R04891

7. 4-Hydroxyphenylethanol:NAD+ oxidoreductase, EC 1.1.1.1, 1.1.1.90
   H(+) + NADH(2-) + (4-hydroxyphenyl)acetaldehyde <-> 2-(4-hydroxyphenyl)ethanol + NAD(+)  (intracellular)
   Genes: MetaCyc_GHYZ_323_MONOMER or MetaCyc_GHYZ_513_MONOMER or MetaCyc_GHYZ_1250_MONOMER or MetaCyc_GHYZ_1405_MONOMER or MetaCyc_GHYZ_1749_MONOMER or MetaCyc_GHYZ_2190_MONOMER or MetaCyc_GHYZ_2299_MONOMER or MetaCyc_GHYZ_2869_MONOMER or MetaCyc_GHYZ_3470_MONOMER
   KEGG R04304

8. L-tyrosine:2-oxoglutarate aminotransferase, EC 2.6.1.1, 2.6.1.5, 2.6.1.57, 2.6.1.9
   2-oxoglutarate + L-tyrosine zwitterion <-> 3-(4-hydroxyphenyl)pyruvate + L-glutamate  (intracellular)
   Genes: Maqu_1032 or Maqu_3500 or Maqu_1024 or Maqu_2700 or MetaCyc_GHYZ_1808_MONOMER
   KEGG R00734

9. L-Tyrosine:oxygen oxidoreductase (deaminating), EC 1.4.3.2
   H(+) + H2O + dioxygen + L-tyrosine zwitterion <-> H(+) + NH4(+) + 3-(4-hydroxyphenyl)pyruvate + hydrogen peroxide  (intracellular)
   Genes: Maqu_1024 or Maqu_1032 or Maqu_2700 or Maqu_3500
   KEGG R00729

10. L-tyrosine:pyruvate aminotransferase, EC 2.6.1.58
   pyruvate + L-tyrosine zwitterion <-> 3-(4-hydroxyphenyl)pyruvate + L-alanine zwitterion  (intracellular)
   Genes: Maqu_1024 or Maqu_1032 or Maqu_2700 or Maqu_3500
   KEGG R09254

11. 4-Hydroxyphenylpyruvate:oxygen oxidoreductase (hydroxylating,decarboxylating), EC 1.13.11.27
   CO(2) + homogentisate <-> 3-(4-hydroxyphenyl)pyruvate + dioxygen  (intracellular)
   KEGG R02521

12. Homogentisate:oxygen 1,2-oxidoreductase (decyclizing), EC 1.13.11.5
   H(+) + 4-maleylacetoacetate <-> homogentisate + dioxygen  (intracellular)
   KEGG R02519

13. 4-Maleylacetoacetate cis-trans-isomerase, EC 5.2.1.2
   4-maleylacetoacetate <-> 4-fumarylacetoacetate(2-)  (intracellular)
   KEGG R03181

14. 4-fumarylacetoacetate fumarylhydrolase, EC 3.7.1.2
   H2O + 4-fumarylacetoacetate(2-) <-> H(+) + acetoacetate + fumarate(2-)  (intracellular)
   Genes: MetaCyc_GHYZ_2874_MONOMER
   KEGG R01364

Genes: Maqu_3647, MetaCyc_GHYZ_3709_MONOMER, Maqu_0321, Maqu_1048, Maqu_1713, Maqu_2251, MetaCyc_GHYZ_323_MONOMER, MetaCyc_GHYZ_513_MONOMER, MetaCyc_GHYZ_1250_MONOMER, MetaCyc_GHYZ_1405_MONOMER, MetaCyc_GHYZ_1749_MONOMER, MetaCyc_GHYZ_2190_MONOMER, MetaCyc_GHYZ_2299_MONOMER, MetaCyc_GHYZ_2869_MONOMER, MetaCyc_GHYZ_3470_MONOMER, Maqu_1032, Maqu_3500, Maqu_1024, Maqu_2700, MetaCyc_GHYZ_1808_MONOMER, MetaCyc_GHYZ_2874_MONOMER, MetaCyc_GHYZ_3472_MONOMER

Subsystem: Tyrosine metabolism